Glycerolipid metabolism in an organism or community that the file does not name
Subsystem of 709 (emmaatlls/git_repository_emma), a genome-scale metabolic model of an organism or community that the file does not name. It holds 3 reactions and 6 genes.
The model file names no subsystems; reactions are grouped by the subsystem or pathway that their identifiers have in BiGG, VMH, KEGG or MetaCyc, so a group may be only a fragment of its pathway.

- D-Glyceraldehyde + H+ + Nicotinamide adenine dinucleotide phosphate - reduced <-> Glycerol + Nicotinamide adenine dinucleotide phosphate in the cytosol. Alcohol dehydrogenase  glycerol  NADP (EC 1.1.1.2, 1.1.1.21, 1.1.1.372, 1.1.1.72), encoded by BFONLB_01132 or BFONLB_03925. Rhea 23592, 23593; KEGG R01041; MetaNetX MNXR95711.
- ATP + Dihydroxyacetone -> ADP + Dihydroxyacetone phosphate + H+ in the cytosol. Dihydroxyacetone kinase (EC 2.7.1.29), encoded by BFONLB_02935 or BFONLB_04883. Rhea 15773, 15774; KEGG R01011; MetaNetX MNXR97361.
- D-Glyceraldehyde + H2O + Nicotinamide adenine dinucleotide -> (R)-Glycerate + 2 H+ + Nicotinamide adenine dinucleotide - reduced in the cytosol. D-Glyceraldehyde dehydrogenase (EC 1.2.1.3), encoded by BFONLB_03067 or BFONLB_04580. Rhea 30783, 30784; KEGG R01752; MetaNetX MNXR100310.